1262818.0 (lanl/friendlyNets): Pentose phosphate pathway
Organism: Clostridium sp. CAG:533
5 reactions and 3 genes.
The model file names no subsystems; reactions are grouped by the subsystem or pathway that their identifiers have in BiGG, VMH, KEGG or MetaCyc, so a group may be only a fragment of its pathway.

reaction | equation | compartment | EC | gene rule | PMID
rxn01333_c0: sedoheptulose-7-phosphate:D-glyceraldehyde-3-phosphate glyceronetransferase | D-fructose-6-phosphate + D-Erythrose4-phosphate => Glyceraldehyde3-phosphate + Sedoheptulose7-phosphate | cytosol | 2.2.1.2 | - | -
rxn01200_c0: Sedoheptulose-7-phosphate:D-glyceraldehyde-3-phosphate glycolaldehyde transferase | Glyceraldehyde3-phosphate + Sedoheptulose7-phosphate => ribose-5-phosphate + D-Xylulose5-phosphate | cytosol | 2.2.1.1 | - | -
rxn00777_c0: D-ribose-5-phosphate aldose-ketose-isomerase | ribose-5-phosphate <=> D-Ribulose5-phosphate | cytosol | 5.3.1.6 | CDA52841.1 | -
rxn01116_c0: D-Ribulose-5-phosphate 3-epimerase | D-Ribulose5-phosphate <=> D-Xylulose5-phosphate | cytosol | 5.1.3.1 | CDA52567.1 | -
rxn01187_c0: D-Xylulose 5-phosphate D-glyceraldehyde-3-phosphate-lyase (adding phosphate; acetyl-phosphate-forming) | Phosphate + D-Xylulose5-phosphate => H2O + Glyceraldehyde3-phosphate + Acetylphosphate | cytosol | 4.1.2.22, 4.1.2.9 | CDA52420.1 | -

Genes: CDA52841.1, CDA52567.1, CDA52420.1